One subsystem of 28128.0 (lanl/friendlyNets), a genome-scale metabolic model of Prevotella corporis: 6 reactions and 7 genes.
The model file names no subsystems; reactions are grouped by the subsystem or pathway that their identifiers have in BiGG, VMH, KEGG or MetaCyc, so a group may be only a fragment of its pathway.

- D-fructose-1-phosphate <=> D-Glyceraldehyde + Glycerone-phosphate in the cytosol. D-Fructose 1-phosphate D-glyceraldehyde-3-phosphate-lyase (EC 4.1.2.13), encoded by WP_025878077.1.
- GDP-L-fucose + NADP <=> NADPH + H+ + GDP-4-dehydro-D-rhamnose in the cytosol. GDP-L-fucose:NADP+ 4-oxidoreductase (3,5-epimerizing) (EC 1.1.1.271), encoded by WP_060940440.1.
- D-mannose-6-phosphate <=> D-Mannose1-phosphate in the cytosol. D-Mannose 6-phosphate 1,6-phosphomutase (EC 5.4.2.8), encoded by WP_060941314.1 or WP_028901534.1.
- GTP + D-Mannose1-phosphate => PPi + GDP-mannose in the cytosol. GTP:alpha-D-mannose-1-phosphate guanylyltransferase (EC 2.7.7.13), encoded by WP_025877078.1 or WP_028901889.1.
- GDP-mannose => H2O + GDP-4-dehydro-D-rhamnose in the cytosol. GDP-mannose 4,6-hydro-lyase (GDP-4-dehydro-6-deoxy-D-mannose-forming) (EC 4.2.1.47), encoded by WP_060940441.1.
- GDP + D-Mannose1-phosphate => Phosphate + GDP-mannose in the cytosol. GDP:D-mannose-1-phosphate guanylyltransferase (EC 2.7.7.22), encoded by WP_025877078.1 or WP_028901889.1.

Subsystem: Fructose and mannose metabolism